Pathway: Exopolysaccharide biosynthesis - Microbacterium sp. BDGP8
KEGG pathway mibd00543
Organism: Microbacterium sp. BDGP8 (Prokaryotes > Bacteria > Actinomycetota > Microbacterium)
Projected from a reference pathway through KEGG orthologs, so not all of it need apply to this organism.
Only part of this genome's gene assignments is listed here.
Class: Metabolism > Glycan biosynthesis and metabolism

Genes
* cysE (P6897_11790): serine O-acetyltransferase [K00640; EC 2.3.1.30]
